B_producta (DriesClose/Validation-PaRMMoSaHN): (-)-camphor biosynthesis
Organism: an organism or community that the file does not name
3 reactions and 1 gene.

1. (+)-borneol:NAD+ oxidoreductase (rxn02110_c0), EC 1.1.1.198
   NAD + d-Borneol <=> H+ + NADH + D-Camphor  (cytosol)
   Genes: OCPOBL_27160
   KEGG R02944, R02945; MetaNetX MNXR107843

2. (-)-borneol:NAD+ oxidoreductase (rxn15382_c0), EC 1.1.1.227
   NAD + (-)-Borneol <=> H+ + NADH + D-Camphor  (cytosol)
   Genes: OCPOBL_27160

3. (-)-borneol:NAD+ oxidoreductase (rxn02111_c0), EC 1.1.1.227
   NAD + Borneol <=> H+ + NADH + (-)-Camphor  (cytosol)
   Genes: OCPOBL_27160